A KEGG organism pathway
Organism: Campylobacter jejuni subsp. jejuni 81-176 (Prokaryotes > Bacteria > Campylobacterota > Campylobacter)
Projected from a reference pathway through KEGG orthologs, so not all of it need apply to this organism.

## Reactions
- Hydrogen selenide => Selenophosphoric acid. ATP + Hydrogen selenide + H2O <=> AMP + Selenophosphoric acid + Orthophosphate (R03595, EC 2.7.9.3). Catalysed by selenide, water dikinase: selD (CJJ81176_1496).
- L-Seryl-tRNA(Sec) + Selenophosphoric acid => L-Selenocysteinyl-tRNA(Sec). L-Seryl-tRNA(Sec) + Selenophosphoric acid <=> L-Selenocysteinyl-tRNA(Sec) + Orthophosphate (R08219, EC 2.9.1.1). Catalysed by L-seryl-tRNA(Ser) seleniumtransferase: selA (CJJ81176_1380).
- Selenate => Adenylyl selenate. ATP + Selenate <=> Diphosphate + Adenylyl selenate (R04929, EC 2.7.7.4). Catalysed by sulfate adenylyltransferase: CJJ81176_1596.
- L-Selenocystathionine => Selenohomocysteine. L-Selenocystathionine + H2O <=> Selenohomocysteine + Ammonia + Pyruvate (R04941, EC 4.4.1.13). Catalysed by cysteine-S-conjugate beta-lyase: metC (CJJ81176_1392).
- Selenohomocysteine => L-Selenomethionine. Selenohomocysteine + 5-Methyltetrahydropteroyltri-L-glutamate <=> L-Selenomethionine + Tetrahydropteroyltri-L-glutamate (R09365, EC 2.1.1.14). Catalysed by 5-methyltetrahydropteroyltriglutamate--homocysteine methyltransferase: metE (CJJ81176_1216).
- L-Selenomethionine => Selenomethionyl-tRNA(Met). ATP + L-Selenomethionine + tRNA(Met) <=> AMP + Diphosphate + Selenomethionyl-tRNA(Met) (R04773, EC 6.1.1.10). Catalysed by methionyl-tRNA synthetase: metS (CJJ81176_0855).
- Selenite => Hydrogen selenide. Hydrogen selenide + 3 NADP+ + 3 H2O <=> Selenite + 3 NADPH + 5 H+ (R03596, EC 1.8.1.9). Catalysed by thioredoxin reductase (NADPH): trxB (CJJ81176_0182), CJJ81176_0584.
- Methylselenic acid => Methaneselenol. 2 NADPH + 2 H+ + Methylselenic acid <=> 2 NADP+ + 2 H2O + Methaneselenol (R09372, EC 1.8.1.9). Catalysed by thioredoxin reductase (NADPH): trxB, CJJ81176_0584.

The pathway described above: Selenocompound metabolism - Campylobacter jejuni subsp. jejuni 81-176
KEGG pathway cjj00450
Class: Metabolism > Metabolism of other amino acids
